One subsystem of KBase model GCF_000330885.1, a genome-scale metabolic model of Rhizobium tropici CIAT 899: 3 reactions and 5 genes.
The model file names no subsystems; reactions are grouped by the subsystem or pathway that their identifiers have in BiGG, VMH, KEGG or MetaCyc, so a group may be only a fragment of its pathway.

1. Sedoheptulose 1,7-bisphosphate D-glyceraldehyde-3-phosphate-lyase, EC 4.1.2.-, 4.1.2.13
   Sedoheptulose 1,7-bisphosphate <=> Glycerone-phosphate + D-Erythrose4-phosphate  (cytosol)
   Genes: RTCIAT899_RS25035
   KEGG R01829

2. D-Fructose 6-phosphate:D-glyceraldehyde-3-phosphate glycolaldehyde transferase, EC 2.2.1.1
   D-fructose-6-phosphate + Glyceraldehyde3-phosphate <=> D-Xylulose5-phosphate + D-Erythrose4-phosphate  (cytosol)
   Genes: RTCIAT899_RS14665 or RTCIAT899_RS28415 or RTCIAT899_RS28410
   KEGG R01067

3. D-fructose-6-phosphate D-erythrose-4-phosphate-lyase (adding phosphate; acetyl-phosphate-forming), EC 4.1.2.22
   Phosphate + D-fructose-6-phosphate => H2O + Acetylphosphate + D-Erythrose4-phosphate  (cytosol)
   Genes: RTCIAT899_RS30880
   KEGG R00761

Subsystem: Carbon fixation in photosynthetic organisms